One subsystem of Generated by homology with MetaCyc database (JunGeng/Microbiota-D3), a genome-scale metabolic model of Bacteroides xylanisolvens: 3 reactions and 1 gene.

reaction | equation | compartment | EC | gene rule | PMID
inosine phosphorylase | inosine + phosphate <=> hypoxanthine + alpha-D-ribose-1-phosphate | system | 2.4.2.1 | WP_004316831.1 | 11337031
guanosine phosphorylase | guanosine + phosphate <=> guanine + alpha-D-ribose-1-phosphate | system | 2.4.2.15, 2.4.2.1 | WP_004316831.1 | -
xanthosine phosphorylase;purine nucleoside phosphorylase | phosphate + xanthosine => alpha-D-ribose-1-phosphate + xanthine | system | 2.4.2.1 | WP_004316831.1 | 11337031, 12180982

Subsystem: purine ribonucleosides degradation